Organism: Homo sapiens
Category: Metabolite Pathway / Metabolic

Summary
A triglyceride (TG, triacylglycerol, TAG, or triacylglyceride) is an ester derived from glycerol and three fatty acids. Triglycerides are the main constituents of body fat in humans and other animals, as well as vegetable fat. They are also present in the blood to enable the bidirectional transference of adipose fat and blood glucose from the liver, and are a major component of human skin oils. (Wikipedia) De novo biosynthesis of triglycerides is also known as the phosphatidic acid pathway, and it is mainly associated with the liver and adipose tissue. All membrane-localized enzymes are coloured dark green in the image. First, dihydroxyacetone phosphate (or glycerone phosphate) from glycolysis is used by the cytosolic enzyme glycerol-3-phosphate dehydrogenase [NAD(+)] to synthesize sn-glycerol 3-phosphate. Second, the mitochondrial outer membrane enzyme glycerol-3-phosphate acyltransferase esterifies an acyl-group to the sn-1 position of sn-glycerol 3-phosphate to form 1-acyl-sn-glycerol 3-phosphate (lysophosphatidic acid or LPA). The next three steps are localized to the endoplasmic reticulum membrane. The enzyme 1-acyl-sn-glycerol-3-phosphate acyltransferase converts LPA into phosphatidic acid (1,2-diacyl-sn-glycerol 3-phosphate) by esterifying an acyl-group to the sn-2 position of the glycerol backbone. Next, magnesium-dependent phosphatidate phosphatase catalyzes the conversion of phosphatidic acid into diacylglycerol. Last, the enzyme diacylglycerol O-acyltransferase synthesizes triacylglycerol from diacylglycerol and a fatty acyl-CoA.

Proteins
Glycerol-3-phosphate acyltransferase 1, mitochondrial (GPAM, Q9HCL2); Glycerol-3-phosphate dehydrogenase [NAD(+)], cytoplasmic (GPD1, P21695); 1-acyl-sn-glycerol-3-phosphate acyltransferase alpha (AGPAT1, Q99943); Diacylglycerol O-acyltransferase 1 (DGAT1, O75907); Phosphatidate phosphatase LPIN1 (LPIN1, Q14693)

Metabolites
Coenzyme A; DG(10:0/i-17:0/0:0); Decanoyl-CoA; Dihydroxyacetone phosphate; Glycerol 3-phosphate; Hydrogen Ion; Isoheptadecanoyl-CoA; LPA(10:0/0:0); NAD; NADH; PA(10:0/i-17:0); Phosphate; TG(10:0/i-17:0/14:0); Tetradecanoyl-CoA; Water

Steps
1. NADH + Dihydroxyacetone phosphate + Hydrogen Ion => NAD + Glycerol 3-phosphate; catalysed by Glycerol-3-phosphate dehydrogenase [NAD(+)], cytoplasmic (GPD1)
2. Decanoyl-CoA + Glycerol 3-phosphate => Coenzyme A + LPA(10:0/0:0); catalysed by Glycerol-3-phosphate acyltransferase 1, mitochondrial (GPAM)
3. Isoheptadecanoyl-CoA + LPA(10:0/0:0) => Coenzyme A + PA(10:0/i-17:0); catalysed by 1-acyl-sn-glycerol-3-phosphate acyltransferase alpha (AGPAT1)
4. PA(10:0/i-17:0) + Water => DG(10:0/i-17:0/0:0) + Phosphate; catalysed by Phosphatidate phosphatase LPIN1 (LPIN1)
5. DG(10:0/i-17:0/0:0) + Tetradecanoyl-CoA => Coenzyme A + TG(10:0/i-17:0/14:0); catalysed by Diacylglycerol O-acyltransferase 1 (DGAT1)

Linked pathways
Glycolysis via Dihydroxyacetone phosphate

References
PMID 18238778, PMID 21873652, PMID 16214399, PMID 8944226, PMID 24549054, PMID 7772607, PMID 14702039, PMID 17974005

Pathway: De Novo Triacylglycerol Biosynthesis TG(10:0/i-17:0/14:0) (SMP0032209, PW033108)